EMBL GEMs Pseudomonas protegens CHA0: Glycine, serine, alanine, and threonine metabolism
Organism: Pseudomonas protegens CHA0
3 reactions and 4 genes.
The model file names no subsystems; reactions are grouped by the subsystem or pathway that their identifiers have in BiGG, VMH, KEGG or MetaCyc, so a group may be only a fragment of its pathway.

- L-Homoserine + Nicotinamide adenine dinucleotide <=> L-Aspartate 4-semialdehyde + H+ + Nicotinamide adenine dinucleotide - reduced in the cytosol. HSDx (EC 1.1.1.3), encoded by PPRCHA0_RS05790 [WP_011059451_1].
- L-Allo-threonine => Acetaldehyde + Glycine in the cytosol. L-allo-Threonine Aldolase (EC 4.1.2.5), encoded by ltaE [WP_011062763_1] or PPRCHA0_RS25600 [WP_015636911_1] or PPRCHA0_RS29065 [WP_015637302_1].
- L-Threonine => Acetaldehyde + Glycine in the cytosol. Threonine aldolase (EC 4.1.2.5), encoded by ltaE [WP_011062763_1] or PPRCHA0_RS25600 [WP_015636911_1] or PPRCHA0_RS29065 [WP_015637302_1].

Genes: PPRCHA0_RS05790, ltaE, PPRCHA0_RS25600, PPRCHA0_RS29065